Alanine and Aspartate Metabolism in an organism or community that the file does not name
Subsystem of CL_bin_27_pep (JianfengLiu1/Biohydrogen_GEMs_iMeta), a genome-scale metabolic model of an organism or community that the file does not name. It holds 7 reactions and 8 genes.
The model file names no subsystems; reactions are grouped by the subsystem or pathway that their identifiers have in BiGG, VMH, KEGG or MetaCyc, so a group may be only a fragment of its pathway.

1. Alanine racemase (ALAR), EC 5.1.1.1
   L-Alanine <=> D-Alanine  (cytosol)
   Genes: CL_bin_27_GM000686 or CL_bin_27_GM001132

2. L-alanine transaminase (ALATA_L), EC 2.6.1.2
   2-Oxoglutarate + L-Alanine <=> L-Glutamate + Pyruvate  (cytosol)
   Genes: CL_bin_27_GM000547

3. Aspartate transaminase (ASPTA), EC 2.6.1.1
   2-Oxoglutarate + L-Aspartate <=> L-Glutamate + Oxaloacetate  (cytosol)
   Genes: CL_bin_27_GM000547

4. L-asparaginase (ASNNpp), EC 3.5.1.1, 3.5.1.38, 3.5.5.4
   L-Asparagine + H2O => L-Aspartate + Ammonium  (periplasm)
   Genes: CL_bin_27_GM000243 or CL_bin_27_GM000666

5. L-asparaginase (ASNN), EC 3.5.1.1, 3.5.1.38, 3.5.5.4
   L-Asparagine + H2O => L-Aspartate + Ammonium  (cytosol)
   Genes: CL_bin_27_GM000243 or CL_bin_27_GM000319 or CL_bin_27_GM000666 or CL_bin_27_GM001413

6. Asparagine synthase (glutamine-hydrolysing) (ASNS1), EC 6.3.5.4
   L-Aspartate + ATP + L-Glutamine + H2O => AMP + L-Asparagine + L-Glutamate + H+ + Diphosphate  (cytosol)
   Genes: CL_bin_27_GM001413

7. Asparagine synthetase (ASNS2), EC 6.3.1.1, 6.3.5.4
   L-Aspartate + ATP + Ammonium => AMP + L-Asparagine + H+ + Diphosphate  (cytosol)
   Genes: CL_bin_27_GM000243 or CL_bin_27_GM000704

Genes: CL_bin_27_GM000686, CL_bin_27_GM001132, CL_bin_27_GM000547, CL_bin_27_GM000243, CL_bin_27_GM000319, CL_bin_27_GM000666, CL_bin_27_GM001413, CL_bin_27_GM000704